One subsystem of filtered-Reactions.tbl (DriesClose/Validation-PaRMMoSaHN), a genome-scale metabolic model of an organism or community that the file does not name: 5 reactions and 3 genes.

reaction | equation | compartment | EC | gene rule | PMID
N6-(1,2-dicarboxyethyl)AMP AMP-lyase (fumarate-forming) | Adenylosuccinate <-> AMP + Fumarate | cytosol | 4.3.2.2 | EABAIN_08855 | -
1-(5'-Phosphoribosyl)-5-amino-4-(N-succinocarboxamide)-imidazole AMP-lyase | SAICAR <-> H+ + Fumarate + AICAR | cytosol | 4.3.2.2 | EABAIN_08855 | -
10-Formyltetrahydrofolate:5'-phosphoribosyl-5-amino-4-imidazolecarboxamide formyltransferase | 10-Formyltetrahydrofolate + AICAR <-> Tetrahydrofolate + FAICAR | cytosol | 2.1.2.3 | EABAIN_07835 | -
IMP 1,2-hydrolase (decyclizing) | H2O + IMP <-> FAICAR | cytosol | 3.5.4.10 | EABAIN_07835 | -
1-(5-Phosphoribosyl)-5-amino-4-carboxyimidazole:L-aspartate ligase (ADP-forming) | ATP + L-Aspartate + 5'-Phosphoribosyl-4-carboxy-5-aminoimidazole -> Phosphate + H+ + ADP + SAICAR | cytosol | 6.3.2.6 | EABAIN_07915 | -

Genes: EABAIN_08855, EABAIN_07835, EABAIN_07915

Subsystem: inosine-5'-phosphate biosynthesis II